CP012831 (sDiegoMart/coralme): Murein Recycling
Organism: an organism or community that the file does not name
22 reactions and 14 genes.
The model file names no subsystems; reactions are grouped by the subsystem or pathway that their identifiers have in BiGG, VMH, KEGG or MetaCyc, so a group may be only a fragment of its pathway.

1. N-Acetyl-D-glucosamine(anhydrous)N-Acetylmuramyl-tripeptide amidase
   H2O + N-Acetyl-D-glucosamine(anhydrous)N-Acetylmuramyl-tripeptide -> L-alanine-D-glutamate-meso-2,6-diaminoheptanedioate + N-Acetyl-D-glucosamine(anhydrous)N-Acetylmuramic acid  (cytosol)
   Genes: G_PA14_58670 [AO356_07360]

2. UDP-N-acetylmuramate:L-alanyl-gamma-D-glutamyl-meso-diaminopimelate ligase, EC 6.3.2.-
   ATP + L-alanine-D-glutamate-meso-2,6-diaminoheptanedioate + UDP-N-acetylmuramate -> ADP + Phosphate + H+ + UDP-N-acetylmuramoyl-L-alanyl-D-gamma-glutamyl-meso-2,6-diaminopimelate  (cytosol)
   Genes: G_PA14_11845 [AO356_15235]

3. N-Acetyl-D-glucosamine(anhydrous)N-Acetylmuramyl beta -1,4-N-acetylglucosaminidase, EC 3.2.1.52
   H2O + N-Acetyl-D-glucosamine(anhydrous)N-Acetylmuramic acid -> N-Acetyl-D-glucosamine + 1,6-anhydrous-N-Acetylmuramate  (cytosol)
   Genes: G_PA14_25195 [AO356_02285]

4. 1,6-anhydrous-N-Acetylmuramate kinase, EC 2.7.1.170
   ATP + H2O + 1,6-anhydrous-N-Acetylmuramate -> ADP + H+ + N-acetylmuramate 6-phosphate  (cytosol)
   Genes: G_PA14_08520 [AO356_14500]

5. N-Acetyl-D-glucosamine(anhydrous)N-Acetylmuramyl-tripeptide beta -1,4-N-acetylglucosaminidase, EC 3.2.1.52
   H2O + N-Acetyl-D-glucosamine(anhydrous)N-Acetylmuramyl-tripeptide -> N-Acetyl-D-glucosamine + 1,6-anhydrous-N-Acetylmuramyl-tripeptide  (cytosol)
   Genes: G_PA14_25195 [AO356_02285]

6. Anhydrous-N-Acetylmuramyl-tripeptide amidase
   H2O + 1,6-anhydrous-N-Acetylmuramyl-tripeptide -> L-alanine-D-glutamate-meso-2,6-diaminoheptanedioate + 1,6-anhydrous-N-Acetylmuramate  (cytosol)
   Genes: G_PA14_58670 [AO356_07360]

7. N-Acetyl-D-glucosamine(anhydrous)N-Acetylmuramyl-tetrapeptide amidase
   H2O + N-Acetyl-D-glucosamine(anhydrous)N-Acetylmuramyl-tetrapeptide -> L-alanine-D-glutamate-meso-2,6-diaminoheptanedioate-D-alanine + N-Acetyl-D-glucosamine(anhydrous)N-Acetylmuramic acid  (cytosol)
   Genes: G_PA14_58670 [AO356_07360]

8. UDP-N-acetylmuramate:L-alanyl-gamma-D-glutamyl-meso-diaminopimelate-D-alanine ligase, EC 6.3.2.-
   ATP + L-alanine-D-glutamate-meso-2,6-diaminoheptanedioate-D-alanine + UDP-N-acetylmuramate -> ADP + Phosphate + H+ + UDP-N-acetylmuramoyl-L-alanyl-D-gamma-glutamyl-meso-2,6-diaminopimelate-D-alanine  (cytosol)
   Genes: G_PA14_11845 [AO356_15235]

9. N-Acetyl-D-glucosamine(anhydrous)N-Acetylmuramyl-tetrapeptide beta -1,4-N-acetylglucosaminidase, EC 3.2.1.52
   H2O + N-Acetyl-D-glucosamine(anhydrous)N-Acetylmuramyl-tetrapeptide -> N-Acetyl-D-glucosamine + 1,6-anhydrous-N-Acetylmuramyl-tetrapeptide  (cytosol)
   Genes: G_PA14_25195 [AO356_02285]

10. Anhydrous-N-Acetylmuramyl-tetrapeptide amidase
   H2O + 1,6-anhydrous-N-Acetylmuramyl-tetrapeptide -> L-alanine-D-glutamate-meso-2,6-diaminoheptanedioate-D-alanine + 1,6-anhydrous-N-Acetylmuramate  (cytosol)
   Genes: G_PA14_58670 [AO356_07360]

11. Murein D,D-endopeptidase (murein3px4p) (periplasm), EC 3.4.16.4, 3.4.21.-
   H2O + Two disacharide linked murein units, tripeptide crosslinked tetrapeptide (A2pm->D-ala) (middle of chain) -> Two linked disacharide tetrapeptide and tripeptide murein units (uncrosslinked, middle of chain)  (periplasm)
   Genes: G_PA14_24690 [AO356_02595]

12. Murein lytic transglycosylase (murein4p3p) (periplasm), EC 3.2.1.-
   Two linked disacharide tetrapeptide and tripeptide murein units (uncrosslinked, middle of chain) -> N-Acetyl-D-glucosamine(anhydrous)N-Acetylmuramyl-tripeptide + N-Acetyl-D-glucosamine(anhydrous)N-Acetylmuramyl-tetrapeptide  (periplasm)
   Genes: G_PA14_12080 [AO356_15320] or G_PA14_15720 [AO356_17515] or G_PA14_25000 [AO356_02350] or G_PA14_48520 [AO356_13645]

13. N-Acetyl-D-glucosamine(anhydrous)N-Acetylmuramyl-tripeptide amidase (periplasm), EC 3.5.1.28
   H2O + N-Acetyl-D-glucosamine(anhydrous)N-Acetylmuramyl-tripeptide -> L-alanine-D-glutamate-meso-2,6-diaminoheptanedioate + N-Acetyl-D-glucosamine(anhydrous)N-Acetylmuramic acid  (periplasm)
   Genes: G_PA14_65370 [AO356_08670]

14. Tripeptide (LalaDgluMdap) transport via ABC system (periplasm)
   ATP [cytosol] + H2O [cytosol] + L-alanine-D-glutamate-meso-2,6-diaminoheptanedioate [periplasm] -> ADP [cytosol] + Phosphate [cytosol] + H+ [cytosol] + L-alanine-D-glutamate-meso-2,6-diaminoheptanedioate [cytosol]
   Genes: G_PA14_41130 [AO356_24465] or G_PA14_41140 [AO356_24460] or G_PA14_41150 [AO356_24455] or G_PA14_41160 [AO356_24450]

15. N-Acetyl-D-glucosamine(anhydrous)N-Acetylmuramyl-tetrapeptide amidase (periplasm), EC 3.5.1.28
   H2O + N-Acetyl-D-glucosamine(anhydrous)N-Acetylmuramyl-tetrapeptide -> L-alanine-D-glutamate-meso-2,6-diaminoheptanedioate-D-alanine + N-Acetyl-D-glucosamine(anhydrous)N-Acetylmuramic acid  (periplasm)
   Genes: G_PA14_65370 [AO356_08670]

16. Tetrapeptide (LalaDgluMdapDala) transport via ABC system (periplasm)
   ATP [cytosol] + H2O [cytosol] + L-alanine-D-glutamate-meso-2,6-diaminoheptanedioate-D-alanine [periplasm] -> ADP [cytosol] + Phosphate [cytosol] + H+ [cytosol] + L-alanine-D-glutamate-meso-2,6-diaminoheptanedioate-D-alanine [cytosol]
   Genes: G_PA14_41130 [AO356_24465] or G_PA14_41140 [AO356_24460] or G_PA14_41150 [AO356_24455] or G_PA14_41160 [AO356_24450]

17. Murein D,D-endopeptidase (murein5px4p) (periplasm), EC 3.4.16.4, 3.4.21.-
   H2O + Two disacharide linked murein units, pentapeptide crosslinked tetrapeptide (A2pm->D-ala) (middle of chain) -> Two linked disacharide pentapeptide and tetrapeptide murein units (uncrosslinked, middle of chain)  (periplasm)
   Genes: G_PA14_24690 [AO356_02595]

18. Murein D,D-endopeptidase (murein4px4px4p) (periplasm), EC 3.4.16.4, 3.4.21.-
   H2O + Three disacharide linked murein units (tetrapeptide crosslinked tetrapeptide (A2pm->D-ala) & tetrapeptide corsslinked tetrapeptide (A2pm->D-ala)) (middle of chain) -> Three disacharide linked murein units (tetrapeptide crosslinked tetrapeptide (A2pm->D-ala), one uncrosslinked tetrapaptide) (middle of chain)  (periplasm)
   Genes: G_PA14_24690 [AO356_02595]

19. Murein lytic transglycosylase (murein4px4p4p) (periplasm), EC 3.2.1.-
   Three disacharide linked murein units (tetrapeptide crosslinked tetrapeptide (A2pm->D-ala), one uncrosslinked tetrapaptide) (middle of chain) -> N-Acetyl-D-glucosamine(anhydrous)N-Acetylmuramyl-tetrapeptide + Two disacharide linked murein units, tetrapeptide corsslinked tetrapeptide (A2pm->D-ala) (middle of chain)  (periplasm)
   Genes: G_PA14_12080 [AO356_15320] or G_PA14_15720 [AO356_17515] or G_PA14_25000 [AO356_02350] or G_PA14_48520 [AO356_13645]

20. Murein D,D-endopeptidase (murein4px4p) (periplasm), EC 3.4.16.4, 3.4.21.-
   H2O + Two disacharide linked murein units, tetrapeptide corsslinked tetrapeptide (A2pm->D-ala) (middle of chain) -> Two linked disacharide tetrapeptide murein units (uncrosslinked, middle of chain)  (periplasm)
   Genes: G_PA14_24690 [AO356_02595]

21. Murein lytic transglycosylase (murein4p4p) (periplasm), EC 3.2.1.-
   Two linked disacharide tetrapeptide murein units (uncrosslinked, middle of chain) -> 2 N-Acetyl-D-glucosamine(anhydrous)N-Acetylmuramyl-tetrapeptide  (periplasm)
   Genes: G_PA14_12080 [AO356_15320] or G_PA14_15720 [AO356_17515] or G_PA14_25000 [AO356_02350] or G_PA14_48520 [AO356_13645]

22. Murein lytic transglycosylase (murein3p3p) (periplasm), EC 3.2.1.-
   Two linked disacharide tripeptide murein units (uncrosslinked, middle of chain) -> 2 N-Acetyl-D-glucosamine(anhydrous)N-Acetylmuramyl-tripeptide  (periplasm)
   Genes: G_PA14_12080 [AO356_15320] or G_PA14_15720 [AO356_17515] or G_PA14_25000 [AO356_02350] or G_PA14_48520 [AO356_13645]

Genes: G_PA14_41130, G_PA14_41140, G_PA14_41150, G_PA14_41160, G_PA14_58670, G_PA14_65370, G_PA14_25195, G_PA14_08520, G_PA14_24690, G_PA14_12080, G_PA14_15720, G_PA14_25000, G_PA14_48520, G_PA14_11845